Propanoate metabolism in an organism or community that the file does not name
Subsystem of model (cdalldorf/coralme), a genome-scale metabolic model of an organism or community that the file does not name. It holds 3 reactions and 4 genes.
The model file names no subsystems; reactions are grouped by the subsystem or pathway that their identifiers have in BiGG, VMH, KEGG or MetaCyc, so a group may be only a fragment of its pathway.

- ATP + CoA + Propionate (n-C3:0) -> AMP + Propanoyl-CoA + Diphosphate in the cytosol. Acetyl-CoA synthase (propionate) (EC 6.2.1.17), encoded by G_PA14_18150 [I9X29_07380].
- CoA + (S)-Methylmalonate semialdehyde + NAD+ -> CO2 + NADH + Propanoyl-CoA in the cytosol. (S)-Methylmalonate semialdehyde:NAD+ oxidoreductase (CoA-propanoylating) (EC 1.2.1.27, 1.2.1.18), encoded by G_PA14_01600 [I9X29_00690] or G_PA14_54620 [I9X29_23355].
- 1-Aminocyclopropane-1-carboxylate + H2O -> 2-Oxobutanoate + Ammonium in the cytosol. 1-Aminocyclopropane-1-carboxylate endolyase (deaminating) (EC 3.5.99.7), encoded by G_PA14_24190 [I9X29_09905].